One subsystem of AGORA2 Salmonella enterica subsp enterica serovar Gallinarum str 287 91, a genome-scale metabolic model of Salmonella enterica subsp enterica serovar Gallinarum str 287 91, version 2.01: 22 reactions and 25 genes.

reaction | equation | compartment | EC | gene rule | PMID
2-oxodipate:lipoamide 2-oxidoreductase(decarboxylating and acceptor-succinylating) | 2-oxoadipate(2-) + CoA + NAD+ → CO2 + glutaryl-CoA(5-) + NADH | cytosol | - | WP_000972965.1 | -
Lysine biosynthesis AAA pathway 2/AcetylCoA to Lysine | N2-Acetyl-L-aminoadipyl-delta-phosphate + NADPH → N2-Acetyl-L-aminoadipate semialdehyde + NADP+ + phosphate | cytosol | - | WP_000799943.1 or SG_RS19720 or WP_001289141.1 | -
N2-(D-1-carboxylethyl)-L-lysine:NADP+ oxidoreductase (L-lysine-forming) | H2O + Lysopine + NADP+ ⇌ H+ + L-lysine + NADPH + Pyruvate | cytosol | - | SG_RS01990 or WP_000412192.1 | -
Lysine 2,3-aminomutase (EC 5.4.3.2) | L-lysine ⇌ (3S)-3,6-Diaminohexanoate | cytosol | 5.4.3.2 | SG_RS21120 | -
lysine decarboxylase | H+ + L-lysine → 1,5-Diaminopentane + CO2 | cytosol | 4.1.1.18 | (WP_001278576.1 or WP_000978691.1) or SG_RS13030 or SG_RS01195 | -
Cadaverine aminotranferase | 1,5-Diaminopentane + 2-Oxoglutarate → L-glutamate + H2O + H+ + Piperideine | cytosol | - | - | -
5-aminopentanoate:2-oxoglutarate aminotransferase | 5-Aminopentanoate + 2-Oxoglutarate ⇌ L-glutamate + 5-Oxopentanoate | cytosol | 2.6.1.48 | - | -
succinyldiaminopimelate transaminase | 2-Oxoglutarate + N-Succinyl-LL-2,6-diaminoheptanedioate ⇌ L-glutamate + N-Succinyl-2-L-amino-6-oxoheptanedioate | cytosol | 2.6.1.17 | 550538.5.4218_8.peg | -
glutarate-semialdehyde:NAD+ oxidoreductase | H2O + NAD+ + 5-Oxopentanoate ⇌ Glutarate + 2 H+ + NADH | cytosol | 1.2.1.20 | - | -
glutaryl-CoA synthetase | ATP + CoA + Glutarate → ADP + glutaryl-CoA(5-) + phosphate | cytosol | 6.2.1.6 | - | -
Piperideine dehydrogenase | 2 H2O + NAD+ + Piperideine → 5-Aminopentanoate + H+ + NADH | cytosol | 1.5.1 | - | -
Lysine racemase | L-lysine ⇌ D-lysine | cytosol | - | SG_RS17560 or SG_RS12155 | -
D-2,6-Diaminohexanoic acid 5,6-aminomutase | D-lysine ⇌ 2,5-Diaminohexanoate | cytosol | - | WP_000045253.1 | -
4-hydroxy-tetrahydrodipicolinate synthase | L-Aspartate 4-semialdehyde + Pyruvate ⇌ 4-hydroxy-tetrahydrodipicolinate + H2O + H+ | cytosol | - | 550538.5.2669.peg | -
4-hydroxy-tetrahydrodipicolinate reductase | 4-hydroxy-tetrahydrodipicolinate + H+ + NADH ⇌ H2O + NAD+ + 2,3,4,5-Tetrahydrodipicolinate | cytosol | - | 550538.5.72.peg | -
tetrahydrodipicolinate succinylase | H2O + Succinyl-CoA + 2,3,4,5-Tetrahydrodipicolinate → CoA + N-Succinyl-2-L-amino-6-oxoheptanedioate | cytosol | 2.3.1.117 | 550538.5.237.peg | -
N-acetyl-L,L-diaminopimelate deacetylase | H2O + N6-Acetyl-LL-2,6-diaminoheptanedioate ⇌ LL-2,6-Diaminoheptanedioate + Acetate | cytosol | 3.5.1.47 | 550538.5.3719_17.peg | -
diaminopimelate epimerase | LL-2,6-Diaminoheptanedioate ⇌ meso-2,6-Diaminoheptanedioate | cytosol | 5.1.1.7 | WP_001160671.1 or SG_RS17735 | -
diaminopimelate decarboxylase | meso-2,6-Diaminoheptanedioate + H+ → CO2 + L-lysine | cytosol | 4.1.1.20 | 550538.5.2368_21.peg or 550538.5.2529_21.peg | -
HMR 6975 | S-Adenosyl-L-methionine + Peptidyl-L-lysine → Protein N6-Methyl-L-Lysine + S-Adenosyl-L-homocysteine | cytosol | 2.1.1.43 | SG_RS11585 | -
S-Adenosyl-L-Methionine:Cytochrome-C-L-Lysine N6-Methyltransferase | Protein N6-Methyl-L-Lysine + S-Adenosyl-L-methionine → Protein N6,N6-dimethyl-L-lysine + S-Adenosyl-L-homocysteine | cytosol | 2.1.1.43 | SG_RS11585 | -
succinyl-diaminopimelate desuccinylase | H2O + N-Succinyl-LL-2,6-diaminoheptanedioate → LL-2,6-Diaminoheptanedioate + Succinate | cytosol | 3.5.1.18 | 550538.5.2663.peg | -

Subsystem: Lysine metabolism